One subsystem of Model Exported from COBRA Toolbox (emilpaulitz/PCM), a genome-scale metabolic model of an organism or community that the file does not name: 3 reactions and 1 gene.

- Orthophosphate + 2 H+, proton + 5'-Deoxyadenosine → Adenine + 5-Deoxyribose-1-phosphate in the chloroplast. 5'-Deoxyadenosine phosphorylase, encoded by At5g53850.
- 5-Deoxyribose-1-phosphate → 5-Deoxy-D-ribulose 1-phosphate in the chloroplast. D-5-Deoxyribose 1-phosphate isomerase, encoded by At5g53850.
- 5-Deoxy-D-ribulose 1-phosphate ⇌ 2 H+, proton + Dihydroxyacetone phosphate + Acetaldehyde in the chloroplast. 5-deoxy-D-ribulose 1-phosphate acetaldehyde-lyase (glycerone-phosphate-forming) (EC 4.1.2.62), encoded by At5g53850.

Subsystem: 5'-Deoxyadenosine salvage